Glutathione metabolism in Saccharomyces cerevisiae S288C
Subsystem of The Consensus Genome-Scale Metabolic Model of Yeast (hongzhonglu/digital_cell_course), a genome-scale metabolic model of Saccharomyces cerevisiae S288C. It holds 11 reactions and 19 genes.

1. hydrogen peroxide reductase (thioredoxin) (r_0552), EC 1.11.1.15
   H+ + hydrogen peroxide + TRX1 → 2 H2O + TRX1 disulphide  (peroxisome)
   Genes: (TRX2 and AHP1) or (TRX1 and AHP1)
   Evidence: PMID 14640681
   Note: MetaNetX ID curated (PR #220) | model.S(608,437) curated (PR #222)

2. thioredoxin (r_1037), EC 1.11.1.15
   H+ + hydrogen peroxide + TRX1 → 2 H2O + TRX1 disulphide  (nucleus)
   Genes: (TRX2 and DOT5) or (DOT5 and TRX1)
   Evidence: PMID 12730197
   Note: MetaNetX ID curated (PR #220) | model.S(607,795) curated (PR #222)

3. thioredoxin reductase (NADPH) (r_1038), EC 1.8.1.9
   NADPH + TRX1 disulphide → NADP(+) + TRX1  (cytoplasm)
   Genes: (TRR1 and TRX2) or (TRR1 and TRX1) or TRR1
   Note: alternative MetaNetX ID MNXR137353 (PR #220) | model.S(601,796) curated (PR #222)

4. 5-oxo-L-proline amidohydrolase (ATP-hydrolysing) (r_4205), EC 3.5.2.9
   ATP + 2 H2O + 5-oxo-L-proline → ADP + H+ + L-glutamate + phosphate  (cytoplasm)
   Genes: OXP1
   Note: added after new annotation (PR #142) | MetaNetX ID curated (PR #220)

5. Glutathione S-transferase omega-like 2 (EC 2.5.1.18) (Extracellular mutant protein 4) (Glutathione-dependent dehydroascorbate reductase) (EC 1.8.5.1) (r_4207)
   RX + glutathione ⇌ HX + R-S-glutathione  (peroxisome)
   Genes: GTO1
   Note: added after new annotation (PR #142) | MetaNetX ID curated (PR #220)

6. Glutathione S-transferase omega-like 2 (EC 2.5.1.18) (Extracellular mutant protein 4) (Glutathione-dependent dehydroascorbate reductase) (EC 1.8.5.1) (r_4209)
   2 glutathione + dehydroascorbate ⇌ glutathione disulfide + ascorbate  (peroxisome)
   Genes: GTO1
   Note: added after new annotation (PR #142) | MetaNetX ID curated (PR #220)

7. L-cysteinylglycine dipeptidase (r_4214), EC 3.4.13.-
   H2O + L-cysteinylglycine ⇌ L-cysteine + L-glycine  (cytoplasm)
   Genes: DUG1
   Note: added after new annotation (PR #142)

8. Cys-Gly metallodipeptidase DUG1 (EC 3.4.13.-) (Deficient in utilization of glutathione protein 1) (GSH degradosomal complex subunit DUG1) (r_4215)
   H2O + R-S-Cysteinylglycine ⇌ L-glycine + S-Substituted L-cysteine  (cytoplasm)
   Genes: DUG1
   Note: added after new annotation (PR #142)

9. S-adenosylmethioninamine:cadaverine 3-aminopropyltransferase (r_4752), EC 2.5.1.16
   S-adenosylmethioninamine + cadaverine → 5'-S-methyl-5'-thioadenosine + H+ + aminopropylcadaverine  (cytoplasm)
   Genes: SPE3 or SPE4
   Note: New rxns from databases curation (PR #304)

10. glutathione oxidoreductase (r_0481), EC 1.8.1.7
   glutathione disulfide + H+ + NADPH → 2 glutathione + NADP(+)  (cytoplasm)
   Genes: (GRX1 and GLR1) or (GRX3 and GLR1) or (GRX2 and GLR1) or (GRX4 and GLR1)

11. glutathione peridoxase (r_0483), EC 1.11.1.15, 1.11.1.9
   2 glutathione + hydrogen peroxide → glutathione disulfide + 2 H2O  (cytoplasm)
   Genes: URE2 or GPX2 or GRX1 or GRX2 or HYR1 or GPX1
   Note: rxnDirection curated (PR #227)

Genes: GRX1, GLR1, GRX3, GRX2, GRX4, URE2, GPX2, HYR1, GPX1, TRX2, AHP1, TRX1, DOT5, TRR1, OXP1, GTO1, DUG1, SPE3, SPE4